Transport, extracellular in Komagataella phaffii GS115
Subsystem of modelPP_PHO (edkerk/pcSecYeastSpecies), a genome-scale metabolic model of Komagataella phaffii GS115. It holds 68 reactions.
The model file names no subsystems; reactions are grouped by the subsystem or pathway that their identifiers have in BiGG, VMH, KEGG or MetaCyc, so a group may be only a fragment of its pathway.

1. 2-hydroxybutyrate cotransport with proton (2HBt2)
   H+ [extracellular] + 2-Hydroxybutyrate [extracellular] <-> H+ [cytoplasm] + 2-Hydroxybutyrate [cytoplasm]

2. 8-Amino-7-oxononanoate reversible transport via proton symport (8AONNt2)
   H+ [extracellular] + 8-Amino-7-oxononanoate [extracellular] <-> H+ [cytoplasm] + 8-Amino-7-oxononanoate [cytoplasm]

3. D-arabinose reversible transport (ARAB_Dt)
   D-Arabinose [extracellular] <-> D-Arabinose [cytoplasm]

4. 7,8-Diaminononanoate reversible transport via proton symport (DANNt2)
   H+ [extracellular] + 7,8-Diaminononanoate [extracellular] <-> H+ [cytoplasm] + 7,8-Diaminononanoate [cytoplasm]

5. potassium transport in via proton symport (Kt2)
   H+ [extracellular] + potassium [extracellular] <-> H+ [cytoplasm] + potassium [cytoplasm]

6. melibiose transport in via symport (MELIBt2)
   H+ [extracellular] + Melibiose [extracellular] -> H+ [cytoplasm] + Melibiose [cytoplasm]

7. sucrose transport in via proton symport (SUCRt2)
   H+ [extracellular] + Sucrose [extracellular] -> H+ [cytoplasm] + Sucrose [cytoplasm]

8. 2-methylbutyl transport (extracellular) (2MBACt)
   2-methylbutyl acetate [cytoplasm] -> 2-methylbutyl acetate [extracellular]

9. Acetyl-CoA:alcohol O-acetyltransferase (ACESt)
   ethylacetate [cytoplasm] -> ethylacetate [extracellular]

10. Isoamyl acetate transport (IAMACt)
   Isoamyl acetate [cytoplasm] -> Isoamyl acetate [extracellular]

11. isobutyl acetate transport (IBUTACt)
   isobutyl acetate [cytoplasm] -> isobutyl acetate [extracellular]

12. Phenethyl acetate transport (PHEACt)
   Phenethyl acetate [cytoplasm] -> Phenethyl acetate [extracellular]

13. Taurine transport (TAURt)
   Taurine [cytoplasm] <-> Taurine [extracellular]

14. 5-Aminolevulinate transport in via proton symport (5AOPt2)
   H+ [extracellular] + 5-Aminolevulinate [extracellular] -> H+ [cytoplasm] + 5-Aminolevulinate [cytoplasm]

15. citrate reversible transport via symport (CITt2r)
   H+ [extracellular] + Citrate [extracellular] <-> H+ [cytoplasm] + Citrate [cytoplasm]

16. Octadecynoate (n-C18:2) transport in via uniport (OCDCYAt)
   octadecadienoate [extracellular] -> octadecadienoate [cytoplasm]

17. PAP reversible uniport (PAPt)
   Adenosine 3',5'-bisphosphate [extracellular] <-> Adenosine 3',5'-bisphosphate [cytoplasm]

18. acetaldehyde reversible transport (ACALDt)
   Acetaldehyde [extracellular] <-> Acetaldehyde [cytoplasm]

19. L-arabinoase extracellular transport (ARAB_Lt)
   L-Arabinose [extracellular] <-> L-Arabinose [cytoplasm]

20. deoxyadenosine transport in via proton symport (DADNt2)
   H+ [extracellular] + Deoxyadenosine [extracellular] -> H+ [cytoplasm] + Deoxyadenosine [cytoplasm]

21. deoxycytidine transport in via proton symport (DCYTt2)
   H+ [extracellular] + Deoxycytidine [extracellular] -> H+ [cytoplasm] + Deoxycytidine [cytoplasm]

22. deoxyguanosine transport in via proton symport (DGSNt2)
   H+ [extracellular] + Deoxyguanosine [extracellular] -> H+ [cytoplasm] + Deoxyguanosine [cytoplasm]

23. deoxyinosine transport in via proton symport (DINSt2)
   H+ [extracellular] + Deoxyinosine [extracellular] -> H+ [cytoplasm] + Deoxyinosine [cytoplasm]

24. dTTP reversible uniport (DTTPt)
   dTTP [extracellular] <-> dTTP [cytoplasm]

25. deoxyuridine transport in via proton symport (DURIt2)
   H+ [extracellular] + Deoxyuridine [extracellular] -> H+ [cytoplasm] + Deoxyuridine [cytoplasm]

26. ethanolamine transport via diffusion (extracellular) (ETHAt)
   Ethanolamine [extracellular] <-> Ethanolamine [cytoplasm]

27. D-glucosamine 6-phosphate reversible uniport (GAM6Pt)
   D-Glucosamine 6-phosphate [extracellular] <-> D-Glucosamine 6-phosphate [cytoplasm]

28. Glycoaldehydye reversible transport (GCALDt)
   Glycolaldehyde [extracellular] <-> Glycolaldehyde [cytoplasm]

29. guanosine transport in via proton symport (GSNt2)
   H+ [extracellular] + Guanosine [extracellular] -> H+ [cytoplasm] + Guanosine [cytoplasm]

30. oxidized glutathione irreversible uniport (GTHOXti)
   Oxidized glutathione [extracellular] -> Oxidized glutathione [cytoplasm]

31. Hexadecanoate (n-C16:0) transport in via uniport (HDCAt)
   Hexadecanoate [extracellular] <-> Hexadecanoate [cytoplasm]

32. hexadecenoate (n-C16:1) transport in via uniport (HDCEAt)
   Hexadecenoate [extracellular] <-> Hexadecenoate [cytoplasm]

33. hypoxanthine reversible transport via proton symport (HXANt2r)
   H+ [extracellular] + Hypoxanthine [extracellular] <-> H+ [cytoplasm] + Hypoxanthine [cytoplasm]

34. nmntp (NMNTP)
   H+ [extracellular] + Nicotinamide D-ribonucleotide [extracellular] -> H+ [cytoplasm] + Nicotinamide D-ribonucleotide [cytoplasm]

35. Octadecanoate (n-C18:0) transport in via uniport (OCDCAt)
   octadecanoate [extracellular] <-> octadecanoate [cytoplasm]

36. L-sorbitol transport via passive diffusion (SBT_Lt)
   L-Sorbitol [extracellular] <-> L-Sorbitol [cytoplasm]

37. L-sorbose reversible transport (SRB_Lt)
   L-Sorbose [extracellular] <-> L-Sorbose [cytoplasm]

38. succinate transport via proton symport (SUCCt2r)
   H+ [extracellular] + Succinate [extracellular] <-> H+ [cytoplasm] + Succinate [cytoplasm]

39. thymine reversible transport via proton antiport (THYMt3r)
   H+ [extracellular] + Thymine [cytoplasm] <-> H+ [cytoplasm] + Thymine [extracellular]

40. trehalose transport in via proton symporter (TREt2)
   Trehalose [extracellular] + H+ [extracellular] -> H+ [cytoplasm] + Trehalose [cytoplasm]

41. xanthine reversible transport (XANt)
   Xanthine [extracellular] <-> Xanthine [cytoplasm]

42. xanthosine transport in via proton symport (XTSNt2)
   H+ [extracellular] + Xanthosine [extracellular] -> H+ [cytoplasm] + Xanthosine [cytoplasm]

43. D-xylose reversible transport (XYLt)
   D-Xylose [extracellular] <-> D-Xylose [cytoplasm]

44. Xylitol transport via passive diffusion (XYLTt)
   Xylitol [extracellular] <-> Xylitol [cytoplasm]

45. 2-Methylbutanal transport (extracellular) (2MBALDt)
   2-Methylbutanal [cytoplasm] <-> 2-Methylbutanal [extracellular]

46. 2-methyl-1-butanol transport (extracellular) (2MBTOHt)
   2-methyl-1-butanol [cytoplasm] <-> 2-methyl-1-butanol [extracellular]

47. 2-methylpropanal transport (extracellular) (2MPPALt)
   2-methylpropanal [cytoplasm] <-> 2-methylpropanal [extracellular]

48. 2-phenylethanol reversible transport (2PHETOHt)
   2-Phenylethanol [extracellular] <-> 2-Phenylethanol [cytoplasm]

49. 2-Isopropylmalate transport, diffusion (3C3HMPt)
   3-Carboxy-3-hydroxy-4-methylpentanoate [cytoplasm] <-> 3-Carboxy-3-hydroxy-4-methylpentanoate [extracellular]

50. 3-methylbutanal transport (extracellular) (3MBALDt)
   3-Methylbutanal [cytoplasm] <-> 3-Methylbutanal [extracellular]

51. 3mop reversible trasport (3MOPt)
   (S)-3-Methyl-2-oxopentanoate [extracellular] <-> (S)-3-Methyl-2-oxopentanoate [cytoplasm]

52. glyoxylate transport (GLXt)
   Glyoxylate [cytoplasm] <-> Glyoxylate [extracellular]

53. isoamyl alcohol transport (extracellular) (IAMOHt)
   Isoamyl alcohol [cytoplasm] <-> Isoamyl alcohol [extracellular]

54. isobutyl alcohol transport (extracellular) (IBUTOHt)
   Isobutyl alcohol [cytoplasm] <-> Isobutyl alcohol [extracellular]

55. Tryptophol transport (extracellular (IND3ETHt)
   Indole-3-ethanol [cytoplasm] <-> Indole-3-ethanol [extracellular]

56. NADP transporter (NADPt)
   NADP [cytoplasm] <-> NADP [extracellular]

57. Oxaloacetate transport (OAAt), EC 5.3.2.2
   Oxaloacetate [cytoplasm] <-> Oxaloacetate [extracellular]

58. Phenylacetaldehyde transport (extracellular) (PACALDt)
   Phenylacetaldehyde [cytoplasm] <-> Phenylacetaldehyde [extracellular]

59. fatty acid transport (TTDCAtr)
   tetradecanoate [extracellular] <-> tetradecanoate [cytoplasm]

60. CO2 transporter via diffusion (CO2t)
   CO2 [extracellular] <-> CO2 [cytoplasm]

61. ethanol reversible transport (ETOHt)
   Ethanol [extracellular] <-> Ethanol [cytoplasm]

62. formate transport via diffusion (FORt)
   Formate [extracellular] <-> Formate [cytoplasm]

63. o2 transport (diffusion) (O2t)
   Oxygen [extracellular] <-> Oxygen [cytoplasm]

64. Octadecenoate (n-C18:1) transport in via uniport (OCDCEAt)
   octadecenoate [extracellular] <-> octadecenoate [cytoplasm]

65. D-sorbitol transport via passive diffusion (SBT_Dt)
   D-Sorbitol [extracellular] <-> D-Sorbitol [cytoplasm]

66. H+ diffusion (Ht)
   H+ [cytoplasm] -> H+ [extracellular]

67. 2-oxoglutarate reversible transport via symport (AKGt2r)
   H+ [extracellular] + 2-Oxoglutarate [extracellular] <-> H+ [cytoplasm] + 2-Oxoglutarate [cytoplasm]

68. alpha-ketoglutarate/malate transporter (AKGMAL)
   2-Oxoglutarate [cytoplasm] + L-Malate [extracellular] <-> L-Malate [cytoplasm] + 2-Oxoglutarate [extracellular]